Histidine metabolism in Chlamydomonas reinhardtii
Subsystem of output_orthofinder_from_creinhardtii (svooss/iSO1949_N_oceanica-GEM), a genome-scale metabolic model of Chlamydomonas reinhardtii. It holds 18 reactions and 13 genes.

reaction | equation | compartment | EC | gene rule | PMID
5-Amino-2-oxopentanoate:2-oxoglutarate aminotransferase, cytosol | L-Histidinol phosphate + 2-Oxoglutarate <-> 3-(Imidazol-4-yl)-2-oxopropyl phosphate + L-Glutamate | cytosol | - | Cre16.g672385.t1.1 | -
5-Amino-2-oxopentanoate:2-oxoglutarate aminotransferase, chloroplast | L-Histidinol phosphate + 2-Oxoglutarate <-> 3-(Imidazol-4-yl)-2-oxopropyl phosphate + L-Glutamate | chloroplast | 2.6.1.9 | Cre16.g672385.t1.1 | -
1-(5-phospho-D-ribosyl)-ATP:diphosphate phospho-alpha-D-ribosyl-transferase | 5-Phospho-alpha-D-ribose 1-diphosphate + ATP -> 1-(5-Phosphoribosyl)-ATP + Diphosphate | cytosol | - | Cre09.g410650.t1.2 or Cre09.g410650.t2.1 or Cre09.g410650.t3.1 | -
phosphoribosyl-ATP diphosphatase, cytosol | 1-(5-Phosphoribosyl)-ATP + H2O -> 1-(5-Phosphoribosyl)-AMP + Diphosphate + H+ | cytosol | - | Cre13.g576650.t1.2 | -
phosphoribosyl-AMP cyclohydrolase, cytosol | 1-(5-Phosphoribosyl)-AMP + H2O -> 1-(5-Phosphoribosyl)-5-[(5-phosphoribosylamino)methylideneamino]imidazole-4-carboxamide | cytosol | - | Cre13.g576650.t1.2 | -
1-(5-phosphoribosyl)-5-[(5-phosphoribosylamino)methylideneamino]imidazole-4-carboxamide isomerase, cytosol | 1-(5-Phosphoribosyl)-5-[(5-phosphoribosylamino)methylideneamino]imidazole-4-carboxamide -> 5-[(5-phospho-1-deoxyribulos-1-ylamino)methylideneamino]-1-(5-phosphoribosyl)imidazole-4-carboxamide | cytosol | - | Cre11.g481500.t1.2 or Cre12.g495300.t1.2 | -
imizadole glycerol phosphate synthase, cytosol | 5-[(5-phospho-1-deoxyribulos-1-ylamino)methylideneamino]-1-(5-phosphoribosyl)imidazole-4-carboxamide + L-Glutamine -> D-erythro-1-(Imidazol-4-yl)glycerol 3-phosphate + 5-Amino-1-(5-Phospho-D-ribosyl)imidazole-4-carboxamide + L-Glutamate + H+ | cytosol | - | Cre11.g481500.t1.2 | -
imidazoleglycerol-phosphate dehydratase, cytosol | D-erythro-1-(Imidazol-4-yl)glycerol 3-phosphate -> 3-(Imidazol-4-yl)-2-oxopropyl phosphate + H2O | cytosol | - | Cre02.g103850.t1.2 | -
aldehyde dehydrogenase (NAD+), Imidazole-4-acetate forming | Imidazole-4-acetaldehyde + Nicotinamide adenine dinucleotide + H2O -> Imidazole-4-acetate + Nicotinamide adenine dinucleotide - reduced + 2 H+ | cytosol | - | Cre12.g500150.t1.1 | -
histidinol dehydrogenase, cytosol | L-Histidinol + 2 Nicotinamide adenine dinucleotide + H2O -> L-Histidine + 2 Nicotinamide adenine dinucleotide - reduced + 4 H+ | cytosol | 1.1.1.23 | Cre02.g077350.t1.2 | -
histidine---tRNA ligase | ATP + L-Histidine + tRNA(His) -> AMP + Diphosphate + L-Histidyl-tRNA(His) + H+ | cytosol | - | Cre02.g142352.t1.1 | -
Histidine-tRNA aminoacylhydrolase | L-Histidyl-tRNA(His) + H2O -> L-Histidine + tRNA(His) | cytosol | - | Cre17.g747297.t1.1 or Cre02.g076600.t1.2 | -
histidinol dehydrogenase, chloroplast | L-Histidinol + 2 Nicotinamide adenine dinucleotide + H2O -> L-Histidine + 2 Nicotinamide adenine dinucleotide - reduced + 3 H+ | chloroplast | 1.1.1.23 | Cre02.g077350.t1.2 | -
phosphoribosyl-ATP diphosphatase, chloroplast | 1-(5-Phosphoribosyl)-ATP + H2O -> 1-(5-Phosphoribosyl)-AMP + Diphosphate + 4 H+ | chloroplast | 3.6.1.31 | Cre13.g576650.t1.2 | -
phosphoribosyl-AMP cyclohydrolase, chloroplast | 1-(5-Phosphoribosyl)-AMP + H2O -> 1-(5-Phosphoribosyl)-5-[(5-phosphoribosylamino)methylideneamino]imidazole-4-carboxamide | chloroplast | 3.5.4.19 | Cre13.g576650.t1.2 | -
1-(5-phosphoribosyl)-5-[(5-phosphoribosylamino)methylideneamino]imidazole-4-carboxamide isomerase, chloroplast | 1-(5-Phosphoribosyl)-5-[(5-phosphoribosylamino)methylideneamino]imidazole-4-carboxamide -> 5-[(5-phospho-1-deoxyribulos-1-ylamino)methylideneamino]-1-(5-phosphoribosyl)imidazole-4-carboxamide | chloroplast | 5.3.1.16 | Cre11.g481500.t1.2 or Cre12.g495300.t1.2 | -
imizadole glycerol phosphate synthase, chloroplast | 5-[(5-phospho-1-deoxyribulos-1-ylamino)methylideneamino]-1-(5-phosphoribosyl)imidazole-4-carboxamide + L-Glutamine -> D-erythro-1-(Imidazol-4-yl)glycerol 3-phosphate + 5-Amino-1-(5-Phospho-D-ribosyl)imidazole-4-carboxamide + L-Glutamate + H+ | chloroplast | 2.4.2.-, 4.1.3.-, 4.3.2. | Cre11.g481500.t1.2 | -
imidazoleglycerol-phosphate dehydratase, chloroplast | D-erythro-1-(Imidazol-4-yl)glycerol 3-phosphate -> 3-(Imidazol-4-yl)-2-oxopropyl phosphate + H2O | chloroplast | 4.2.1.19 | Cre02.g103850.t1.2 | -

Genes: Cre16.g672385.t1.1, Cre09.g410650.t1.2, Cre09.g410650.t2.1, Cre09.g410650.t3.1, Cre12.g500150.t1.1, Cre02.g077350.t1.2, Cre02.g142352.t1.1, Cre02.g103850.t1.2, Cre11.g481500.t1.2, Cre13.g576650.t1.2, Cre12.g495300.t1.2, Cre17.g747297.t1.1, Cre02.g076600.t1.2